One subsystem of AGORA 1.03 Microbacterium oleivorans NBRC 103075, a genome-scale metabolic model of Microbacterium oleivorans NBRC 103075: 22 reactions and 14 genes.

1. succinate dehyrdogenase
   FADH2 + Ubiquinone-8 <-> FAD + Ubiquinol-8  (cytosol)
   Genes: ((g.241914.CDS.826 or g.241914.CDS.2543) and g.241914.CDS.2430) or g.241914.CDS.2224 or g.241914.CDS.2332

2. 3-Carboxy-1-hydroxypropyl-ThPP:lipoamide
   3-Carboxy-1-hydroxypropyl-ThPP + lipoamide <-> S-Succinyldihydrolipoamide + Thiamine diphosphate  (cytosol)
   Genes: g.241914.CDS.2082

3. 2-oxoglutarate dehydrogenase
   2-Oxoglutarate + H+ + Thiamine diphosphate -> 3-Carboxy-1-hydroxypropyl-ThPP + CO2  (cytosol)
   Genes: g.241914.CDS.2082

4. Aconitase, EC 4.2.1.3
   Citrate <-> Isocitrate  (cytosol)
   Genes: unknown genes and g.241914.CDS.355 and g.241914.CDS.355

5. aconitase (half-reaction B, Isocitrate hydro-lyase), EC 4.2.1.3
   cis-Aconitate + H2O <-> Isocitrate  (cytosol)
   Genes: g.241914.CDS.355 and g.241914.CDS.355

6. Isocitrate Dehydrogenase (NADP)
   Isocitrate + NADP+ -> 2-Oxoglutarate + CO2 + NADPH  (cytosol)

7. aconitase (half-reaction A, Citrate hydro-lyase), EC 4.2.1.3
   Citrate <-> cis-Aconitate + H2O  (cytosol)
   Genes: g.241914.CDS.355 and g.241914.CDS.355

8. citrate synthase, EC 2.3.3.1, 2.3.3.16, 2.3.3.3
   Acetyl-CoA + H2O + Oxaloacetate -> Citrate + CoA + H+  (cytosol)

9. Oxaloacetate synthase, reversible
   Citrate + CoA + H+ <-> Acetyl-CoA + H2O + Oxaloacetate  (cytosol)
   Genes: g.241914.CDS.2733 or g.241914.CDS.11

10. Malate Dehydrogenase, EC 1.1.1.299, 1.1.1.37
   (S)-malate(2-) + NAD+ <-> H+ + NADH + Oxaloacetate  (cytosol)

11. ITP oxaloacetate carboxy lyase adding ITP phosphoenolpyruvate forming, irreversible
   ITP(3-) + Oxaloacetate -> CO2 + IDP(3-) + Phosphoenolpyruvate  (cytosol)
   Genes: g.241914.CDS.1184

12. fumarate reductase
   Fumarate + Menaquinol 8 -> Menaquinone 8 + Succinate  (cytosol)
   Genes: g.241914.CDS.2430 or unknown genes and g.241914.CDS.2224 and unknown gene and g.241914.CDS.2332 and unknown gene) or (g.241914.CDS.2430 and (g.241914.CDS.2543 or g.241914.CDS.826))

13. Malate dehydrogenase (menaquinone 8 as acceptor)
   (S)-malate(2-) + Menaquinone 8 -> Menaquinol 8 + Oxaloacetate  (cytosol)
   Genes: g.241914.CDS.2109

14. succinate dehydrogenase, EC 1.3.5.1
   FAD + Succinate <-> FADH2 + Fumarate  (cytosol)
   Genes: g.241914.CDS.2224 or g.241914.CDS.2332 or (unknown gene and (g.241914.CDS.2543 or g.241914.CDS.826) and g.241914.CDS.2430)

15. fumarate reductase, EC 1.3.99.1
   2-Demethylmenaquinol 8 + Fumarate -> 2-Demethylmenaquinone 8 + Succinate  (cytosol)
   Genes: g.241914.CDS.2430 or (unknown gene and g.241914.CDS.2332 and unknown gene and g.241914.CDS.2224 and unknown genes or (g.241914.CDS.2430 and (g.241914.CDS.2543 or g.241914.CDS.826))

16. succinate dehydrogenase (irreversible)
   Ubiquinone-8 + Succinate -> Fumarate + Ubiquinol-8  (cytosol)
   Genes: g.241914.CDS.2430 or unknown genes and g.241914.CDS.2224 and unknown gene and g.241914.CDS.2332 and unknown gene) or (g.241914.CDS.2430 and (g.241914.CDS.2543 or g.241914.CDS.826))

17. fumarate reductase
   Fumarate + Ubiquinol-8 -> Ubiquinone-8 + Succinate  (cytosol)

18. succinyl-CoA synthetase (ADP-forming), EC 6.2.1.5
   ATP + CoA + Succinate <-> ADP + phosphate + Succinyl-CoA  (cytosol)
   Genes: g.241914.CDS.2327 and g.241914.CDS.2377

19. succinyl-CoA:enzyme N6-(dihydrolipoyl)lysine S-succinyltransferase, irreversible
   dihydrolipoamide + Succinyl-CoA -> S-Succinyldihydrolipoamide + CoA  (cytosol)
   Genes: g.241914.CDS.2082

20. Fumarase, EC 4.2.1.2
   Fumarate + H2O <-> (S)-malate(2-)  (cytosol)
   Genes: g.241914.CDS.2575

21. (S)-Malate:FAD oxidoreductase, irreversible
   FAD + (S)-malate(2-) -> FADH2 + Oxaloacetate  (cytosol)
   Genes: g.241914.CDS.2109

22. Malate dehydrogenase (ubiquinone 8 as acceptor)
   (S)-malate(2-) + Ubiquinone-8 -> Oxaloacetate + Ubiquinol-8  (cytosol)
   Genes: g.241914.CDS.2109

Subsystem: Citric acid cycle